One subsystem of AGORA2 Staphylococcus aureus M1481, a genome-scale metabolic model of Staphylococcus aureus M1481, version 2.01: 6 reactions and 5 genes.

- Dimethylallyl diphosphate + Isopentenyl diphosphate → Geranyl diphosphate + Diphosphate in the cytosol. Dimethylallyltranstransferase (EC 2.5.1.1), encoded by unknown genes and UEA_RS08835.
- Geranyl diphosphate + Isopentenyl diphosphate → Farnesyl diphosphate + Diphosphate in the cytosol. Geranyltranstransferase (EC 2.5.1.10), encoded by unknown genes and UEA_RS08835.
- 2 Farnesyl diphosphate → Dehydrosqualene + 2 Diphosphate in the cytosol. farnesyl-diphosphate:farnesyl-diphosphate farnesyltransferase (4,4-diapophytoene forming), encoded by UEA_RS14255.
- Farnesyl diphosphate + Isopentenyl diphosphate → 2-trans,6-trans,10-trans-geranylgeranyl diphosphate(3-) + Diphosphate in the cytosol. Farnesyltranstransferase (EC 2.5.1.29), encoded by UEA_RS08580 or UEA_RS08590.
- Farnesyl diphosphate + Isopentenyl diphosphate → Diphosphate + trans,trans,cis-Geranylgeranyl diphosphate in the cytosol. Farnesyltranstransferase (Trans, Trans, Cis-Geranylgeranyl Diphosphate-Generating) (EC 2.5.1.-), encoded by UEA_RS07555.
- CoA + (R)-mevalonate + 2 NADP+ ⇌ 2 H+ + Hydroxymethylglutaryl-CoA + 2 NADPH in the cytosol. (R)-Mevalonate:NADP+ Oxidoreductase (Coa Acylating) (EC 1.1.1.34), no gene assigned.

Subsystem: Cholesterol metabolism